AGORA2 Fusobacterium sp 4 8: genome-scale metabolic model of Fusobacterium sp 4 8 (version 2.01)
AGORA2 reconstructs the metabolism of human-associated microbes: drafts from KBase/ModelSEED refined with the DEMETER pipeline (Heinken et al. 2023, PMID 36658342).

The model has 1210 reactions, 1109 metabolites and 515 genes. Metabolites by compartment: cytosol 847, extracellular space 131, periplasm 131.

Subsystems (reactions, genes):
- Transport, periplasmatic: 275, 0
- Exchange/demand reaction: 153, 108
- Glycerophospholipid metabolism: 122, 17
- Fatty acid synthesis: 120, 9
- Nucleotide interconversion: 39, 19
- Vitamin B12 metabolism: 31, 34
- Lipopolysaccharide biosynthesis: 30, 20
- Folate metabolism: 25, 17
- Glycolysis/gluconeogenesis: 22, 23
- Butanoate metabolism: 21, 4
- Ubiquinone and other terpenoid-quinone biosynthesis: 21, 4
- Cell wall biosynthesis: 20, 18
- Peptide metabolism: 18, 4
- Pyruvate metabolism: 17, 20
- Biotin metabolism: 16, 5
- Lysine metabolism: 15, 6
- Glycine, serine, alanine, and threonine metabolism: 14, 9
- Terpenoid backbone biosynthesis: 14, 12
- Citric acid cycle: 13, 7
- NAD metabolism: 12, 10
- Purine synthesis: 11, 9
- Methionine and cysteine metabolism: 11, 14
- Valine, leucine, and isoleucine metabolism: 10, 8
- Vitamin B2 metabolism: 10, 7
- Phenylalanine metabolism: 10, 10
- Thiamine metabolism: 9, 15
- Glutamate metabolism: 8, 9
- Fatty acid oxidation: 8, 4
- CoA synthesis: 8, 6
- Pyrimidine synthesis: 8, 15
- Purine catabolism: 7, 3
- Tryptophan metabolism: 7, 7
- Aminosugar metabolism: 7, 8
- Alanine and aspartate metabolism: 7, 8
- Pentose phosphate pathway: 7, 7
- Arginine and proline metabolism: 6, 8
- Starch and sucrose metabolism: 6, 4
- Heme synthesis: 6, 4
- Propanoate metabolism: 5, 6
- Reactions with no subsystem: 5, 1
- Histidine metabolism: 5, 5
- Nucleotide salvage pathway: 4, 5
- Glutathione metabolism: 4, 4
- Urea cycle: 4, 1
- Pyrimidine catabolism: 4, 5
- Vitamin B6 metabolism: 4, 4
- Galactose metabolism: 4, 5
- Pentose and glucuronate interconversions: 3, 3
- Drug metabolism: 3, 2
- Cholesterol metabolism: 3, 3
- Tyrosine metabolism: 2, 3
- Nucleotide sugar metabolism: 2, 1
- tRNA Charging: 2, 2
- Benzoate degradation: 1, 1
- Glyoxylate and dicarboxylate metabolism: 1, 0
- Tetrahydrobiopterin metabolism: 1, 1
- Miscellaneous: 1, 0
- Inositol phosphate metabolism: 1, 1
- Naphthalene degradation: 1, 2
- Unassigned: 1, 1
- Oxidative phosphorylation: 1, 1
- Biosynthesis of siderophore group nonribosomal peptides: 1, 2
- ROS detoxification: 1, 2
- Others: 1, 2
- Sulfur metabolism: 1, 1

Biomass reaction biomass345: 0.0030965 10-Formyltetrahydrofolate + 0.0030965 2-Demethylmenaquinone 8 + 0.0030965 5-Methyltetrahydrofolate + 0.0030965 acyl carrier protein + 0.025011 Peptidoglycan polymer (n subunits) + 0.0030965 Adenosylcobalamin + 0.42793 L-alanine + 0.0030965 S-Adenosyl-L-methionine + 0.2467 L-arginine + 0.20083 L-asparagine + 0.20083 L-aspartate + 40.1102 ATP + 0.0030965 calcium(2+) + 0.0030965 Chloride + 0.010648 cardiolipin (tetraoctadecanoyl, n-C18:0) + 0.010648 cardiolipin (14-methyl-hexadecanoyl, anteiso-C17) + 0.010648 cardiolipin (15-methyl-hexadecanoyl, iso-C17) + 0.0030965 Coenzyme A + 0.0030965 Co2+ + 0.025011 core oligosaccharide lipid A + 0.084104 CTP + 0.0030965 Cu2+ + 0.076146 L-cysteine + 0.016021 dATP + 0.016021 dCTP + 0.016021 dGTP + DNA replication + 0.02504 dTDP-L-rhamnose + 0.016021 dTTP + 0.0030965 Flavin adenine dinucleotide oxidized + 0.0030965 Fe2+ + 0.0030965 Fe3+ + 0.21909 L-glutamine + 0.21909 L-glutamate + 0.50987 Glycine + 0.0030965 Reduced glutathione + 0.13541 GTP + 35.5403 Water + 0.079264 L-histidine + 0.2418 L-isoleucine + 0.0030965 potassium + 0.02504 KDO(2)-lipid IV(A) with laurate + 0.37539 L-leucine + 0.28544 L-lysine + 0.1278 L-methionine + 0.0030965 magnesium + 0.0030965 Mn2+ + 0.0030965 Menaquinone 8 + 0.0030965 Nicotinamide adenine dinucleotide + 0.0030965 Nicotinamide adenine dinucleotide phosphate + 0.010648 phosphatidylethanolamine (dioctadecanoyl, n-C18:0) + 0.010648 Phosphatidylethanolamine (14-methyl-hexadecanoyl, anteiso-C17) + 0.010648 Phosphatidylethanolamine (15-methyl-hexadecanoyl, iso-C17) + 0.010648 Phosphatidylglycerol (dioctadecanoyl, n-C18:0) + 0.010648 Phosphatidylglycerol (14-methyl-hexadecanoyl, anteiso-C17) + 0.010648 Phosphatidylglycerol (15-methyl-hexadecanoyl, iso-C17) + 0.15452 L-phenylalanine + 0.0030965 Protoheme + 0.18435 L-proline + Protein biosynthesis + 0.0030965 Putrescine + 0.0030965 Pyridoxal 5-phosphate + 0.0030965 Ubiquinone-8 + 0.0030965 Riboflavin + RNA transcription + 0.17946 L-serine + 0.0030965 Siroheme + 0.0030965 sulfate + 0.0030965 Spermidine + 0.0030965 5,6,7,8-Tetrahydrofolate + 0.0030965 Thiamine diphosphate + 0.21107 L-threonine + 0.047202 L-tryptophan + 0.12068 L-tyrosine + 0.025011 Undecaprenyl diphosphate + 0.090832 UTP + 0.35223 L-valine + 0.0030965 Zinc => 0.025011 Peptidoglycan polymer (n-1 subunits) + 40 ADP + 0.0030965 apoprotein + Produced biomass + 0.0030965 Cobinamide + 0.0030965 5,6-Dimethylbenzimidazole + 40 proton + 39.9969 hydrogenphosphate + 0.4846 Diphosphate